One subsystem of BiGGr 562_28692, a genome-scale metabolic model of Escherichia coli (genome 562.28692): 19 reactions and 25 genes.
The model file names no subsystems; reactions are grouped by the subsystem or pathway that their identifiers have in BiGG, VMH, KEGG or MetaCyc, so a group may be only a fragment of its pathway.

1. succinyl-diaminopimelate desuccinylase, EC 3.5.1.18
   H2O + N-(3-carboxylatopropionyl)-LL-2,6-diaminopimelate(2-) → (2S,6S)-2,6-diaminopimelic acid dizwitterion + succinate(2-)  (cytosol)
   Genes: AADPMOIP_01202
   Rhea 22608

2. diaminopimelate epimerase, EC 5.1.1.7
   (2S,6S)-2,6-diaminopimelic acid dizwitterion ⇌ meso-2,6-diaminopimelic acid dizwitterion  (cytosol)
   Genes: AADPMOIP_05080
   Rhea 15393

3. diaminopimelate decarboxylase, EC 4.1.1.20
   meso-2,6-diaminopimelic acid dizwitterion + hydron → CO2 + L-lysinium(1+)  (cytosol)
   Genes: AADPMOIP_00755
   Rhea 15101

4. lysine 2,3-aminomutase, EC 5.4.3.2
   L-lysinium(1+) ⇌ (3S)-3,6-diammoniohexanoate  (cytosol)
   Genes: AADPMOIP_04653
   Rhea 19177

5. lysine decarboxylase, EC 4.1.1.18
   hydron + L-lysinium(1+) → cadaverine(2+) + CO2  (cytosol)
   Genes: AADPMOIP_04217 or AADPMOIP_04736
   Rhea 22352

6. homoserine kinase, EC 2.7.1.39
   ATP(4-) + L-homoserine → ADP(3-) + hydron + O-phosphonato-L-homoserine(2-)  (cytosol)
   Genes: AADPMOIP_04398
   Rhea 13985

7. aspartate kinase, EC 2.7.2.4
   L-aspartate(1-) + ATP(4-) ⇌ 4-phosphonato-L-aspartic acid(2-) + ADP(3-)  (cytosol)
   Genes: AADPMOIP_04399 or AADPMOIP_04940 or AADPMOIP_04852
   Rhea 23776

8. aspartate-semialdehyde dehydrogenase, EC 1.2.1.11
   L-aspartic acid 4-semialdehyde + NADP(3-) + phosphate ⇌ 4-phosphonato-L-aspartic acid(2-) + hydron + NADPH(4-)  (cytosol)
   Genes: AADPMOIP_00026
   Rhea 24284

9. dihydrodipicolinate reductase (NADPH), EC 1.3.1.26
   (S)-2,3-dihydrodipicolinate(2-) + hydron + NADPH(4-) → NADP(3-) + (S)-2,3,4,5-tetrahydrodipicolinate(2-)  (cytosol)
   Genes: AADPMOIP_04367

10. homoserine dehydrogenase (NADPH), EC 1.1.1.3
   L-homoserine + NADP(3-) ⇌ L-aspartic acid 4-semialdehyde + hydron + NADPH(4-)  (cytosol)
   Genes: AADPMOIP_04940 or AADPMOIP_04399
   Rhea 15761

11. dihydrodipicolinate synthase
   L-aspartic acid 4-semialdehyde + pyruvate → (S)-2,3-dihydrodipicolinate(2-) + 2 H2O + hydron  (cytosol)
   Genes: AADPMOIP_01192
   Rhea 14845

12. L-allo-threonine dehydrogenase, EC 1.1.1.381
   L-allothreonine zwitterion + NADP(3-) ⇌ L-2-amino-3-oxobutanoic acid + hydron + NADPH(4-)  (cytosol)
   Genes: AADPMOIP_02375
   Rhea 30055

13. L-2-amino-3-oxobutanoate decarboxylation (spontaneous), EC 1.1.1.381
   L-2-amino-3-oxobutanoic acid + hydron → ammonioacetone + CO2  (cytosol)
   Genes: none (spontaneous)
   Rhea 25653

14. aminopropanol dehydrogenase reversible, EC 1.1.1.75, 2.3.1.37
   ammonioacetone + hydron + NADH(2-) ⇌ (2R)-2-hydroxypropylammonium + NAD(1-)  (cytosol)
   Genes: AADPMOIP_04935
   Rhea 16517

15. tetrahydrodipicolinate succinylase, EC 2.3.1.117
   H2O + succinyl-CoA(5-) + (S)-2,3,4,5-tetrahydrodipicolinate(2-) → coenzyme A(4-) + L-2-succinylamino-6-oxoheptanedioate(3-)  (cytosol)
   Genes: AADPMOIP_04238
   Rhea 17325

16. succinyldiaminopimelate transaminase, EC 2.6.1.17
   2-oxoglutarate(2-) + N-(3-carboxylatopropionyl)-LL-2,6-diaminopimelate(2-) ⇌ L-glutamate(1-) + L-2-succinylamino-6-oxoheptanedioate(3-)  (cytosol)
   Genes: AADPMOIP_00100 or AADPMOIP_02646 or AADPMOIP_02090 or AADPMOIP_00964 or AADPMOIP_03402
   Rhea 11960

17. phospho-L-threonine phosphatase (periplasmic), EC 3.1.3
   H2O + O-phosphonato-L-threonine(2-) → phosphate + L-threonine zwitterion  (periplasm)
   Genes: AADPMOIP_04818 or AADPMOIP_04037
   Rhea 30579

18. L-allo-Threonine Aldolase
   L-allothreonine zwitterion → acetaldehyde + glycine  (cytosol)
   Genes: AADPMOIP_01114 or AADPMOIP_03453
   Rhea 26209

19. Threonine aldolase, EC 4.1.2.48, 4.1.2.5
   L-threonine zwitterion → acetaldehyde + glycine  (cytosol)
   Genes: AADPMOIP_01114 or AADPMOIP_03453
   Rhea 19625

Subsystem: Threonine and Lysine Metabolism